Path2Models BMID000000141288: Retinol metabolism
Organism: Eubacterium eligens (strain ATCC 27750 / VPI C15-48)
2 reactions and 1 gene.
The model assigns no subsystems; reactions are grouped by the KEGG pathway of their KEGG reaction, so a group may be only a fragment of its pathway. Arrows are two-way because the pipeline did not curate directions.

1. retinol:NAD+ oxidoreductase (MNXR4592_i), EC 1.1.1.1, 1.1.1.105
   H(+) + NADH(2-) + retinal <=> all-trans-retinol + NAD(+)  (intracellular)
   Genes: EUBELI_RS07220
   KEGG R02124

2. retinol: NADP+ oxidoreductase (MNXR4593_i), EC 1.1.1.-, 1.1.1.105, 1.1.1.300
   H(+) + retinal + NADPH <=> all-trans-retinol + NADP(+)  (intracellular)
   Genes: EUBELI_RS07220
   KEGG R08379